One subsystem of AGORA2 Bacteroides fragilis HMW 610, a genome-scale metabolic model of Bacteroides fragilis HMW 610, version 2.01: 47 reactions and 43 genes.

reaction | equation | compartment | EC | gene rule | PMID
D-alanine-polyphosphoribitol ligase | 45 D-alanine + 45 ATP + Prenol-45n teichoic acid -> 45 AMP + 45 Water + 45 Diphosphate + Prenol-45n teichoic acid-alanine substituted | cytosol | - | unknown genes and HMPREF1203_RS15285 and unknown gene | -
R07384 | CMP + 2 proton + Plasmenylethanolamine <-> 1-Alkenyl-2-acylglycerol + CDP-ethanolamine(1-) | cytosol | - | WP_005779275.1 or HMPREF1203_RS01835 | -
Ethanolamine ammonia-lyase | Ethanolamine -> Acetaldehyde + Ammonium | cytosol | 4.3.1.7 | HMPREF1203_RS04875 or WP_005811177.1 | -
Ethanolamine phosphorylase | Ethanolamine + hydrogenphosphate -> (2-Aminoethyl)phosphonate + Hydrogen peroxide | cytosol | 4.99.1.- | HMPREF1203_RS19000 | -
glucosamine-1-phosphate N-acetyltransferase | Acetyl-CoA + D-Glucosamine 1-phosphate -> N-Acetyl-D-glucosamine 1-phosphate + Coenzyme A + proton | cytosol | 2.3.1.157 | 1073386.3.877_5_4.peg | -
glutamine synthetase (uaaAgld) | ATP + Ammonium + Undecaprenyl-diphospho-N-acetylmuramoyl-(N-acetylglucosamine)-L-alanyl-D-glutamyl-L-lysyl-D-alanyl-D-alanine -> ADP + proton + hydrogenphosphate + Undecaprenyl-diphospho-N-acetylmuramoyl-(N-acetylglucosamine)-L-alanyl-D-glutaminyl-L-lysyl-D-alanyl-D-alanine | cytosol | 6.3.1.2 | HMPREF1203_RS20000 | -
dTDP-4-oxo-2,6-dideoxy-D-glucose 3,5-epimerase | dTDP-4-oxo-2,6-dideoxy-D-glucose <-> dTDP-4-oxo-2,6-dideoxy-L-mannose | cytosol | - | HMPREF1203_RS07305 or HMPREF1203_RS14520 | -
dTDP-4-oxo-2,6-dideoxy-L-glucose epimerase | dTDP-4-oxo-2,6-dideoxy-alpha-D-glucose <-> dTDP-4-oxo-2,6-dideoxy-L-glucose | cytosol | - | HMPREF1203_RS07305 or HMPREF1203_RS14520 | -
phosphoglucosamine mutase | D-Glucosamine 1-phosphate <-> D-Glucosamine 6-phosphate | cytosol | 5.4.2.10 | 1073386.3.2145_3.peg | -
Polyglycerol-phosphate alpha-glucosyltransferase | Prenol-45n teichoic acid + 45 UDPglucose <-> 45 proton + Prenol-45n teichoic acid-glucose substituted + 45 UDP | cytosol | - | HMPREF1203_RS09670 or HMPREF1203_RS17585 | -
DTDP-4-Dehydrorhamnose 3, 5-Epimerase | dTDP-4-dehydro-6-deoxy-alpha-D-glucose(2-) -> dTDP-4-dehydro-6-deoxy-L-mannose(2-) | cytosol | 5.1.3.13 | WP_005808170.1 or WP_005777775.1 or HMPREF1203_RS13620 or HMPREF1203_RS10115 or WP_005806517.1 or HMPREF1203_RS18545 or WP_005809399.1 or HMPREF1203_RS19790 or HMPREF1203_RS11655 or WP_005808873.1 | -
Myristoyl-lipoteichoic acid synthesis n=24 linked glucose substituted | Myristoyllipoteichoic acid (n=24), linked, unsubstituted + 24 UDPglucose <-> 24 proton + Myristoyllipoteichoic acid (n=24), linked, glucose substituted + 24 UDP | cytosol | - | HMPREF1203_RS09670 or HMPREF1203_RS17585 | -
Palmitoyl-lipoteichoic acid synthesis n=24 linked glucose substituted | Palmitoyllipoteichoic acid (n=24), linked, unsubstituted + 24 UDPglucose <-> 24 proton + Palmitoyllipoteichoic acid (n=24), linked, glucose substituted + 24 UDP | cytosol | - | HMPREF1203_RS17585 or HMPREF1203_RS09670 | -
Stearoyl-lipoteichoic acsd synthesis n=24 linked glucose substituted | Stearoyllipoteichoic acid (n=24), linked, unsubstituted + 24 UDPglucose <-> 24 proton + Stearoyllipoteichoic acid (n=24), linked, glucose substituted + 24 UDP | cytosol | - | HMPREF1203_RS17585 or HMPREF1203_RS09670 | -
Anteisopentadecanoyl-lipoteichoic acid synthesis n=24 linked glucose substituted | Anteisopentadecanoyllipoteichoic acid (n=24), linked, unsubstituted + 24 UDPglucose <-> Anteisopentadecanoyllipoteichoic acid (n=24), linked, glucose substituted + 24 proton + 24 UDP | cytosol | - | HMPREF1203_RS17585 or HMPREF1203_RS09670 | -
Anteisoheptadecanoyl-lipoteichoic acid synthesis n=24 linked glucose substituted | Anteisoheptadecanoyllipoteichoic acid (n=24), linked, unsubstituted + 24 UDPglucose <-> Anteisoheptadecanoyllipoteichoic acid (n=24), linked, glucose substituted + 24 proton + 24 UDP | cytosol | - | HMPREF1203_RS09670 or HMPREF1203_RS17585 | -
Isotetradecanoyl-lipoteichoic acid synthesis n=24 linked glucose substituted | Isotetradecanoyllipoteichoic acid (n=24), linked, unsubstituted + 24 UDPglucose <-> 24 proton + Isotetradecanoyllipoteichoic acid (n=24), linked, glucose substituted + 24 UDP | cytosol | - | HMPREF1203_RS09670 or HMPREF1203_RS17585 | -
Isopentadecanoyl-lipoteichoic acid synthesis n=24 linked glucose substituted | Isopentadecanoyllipoteichoic acid (n=24), linked, unsubstituted + 24 UDPglucose <-> 24 proton + Isopentadecanoyllipoteichoic acid (n=24), linked, glucose substituted + 24 UDP | cytosol | - | HMPREF1203_RS17585 or HMPREF1203_RS09670 | -
Isohexadecanoyl-lipoteichoic acid synthesis n=24 linked glucose substituted | Isohexadecanoyllipoteichoic acid (n=24), linked, unsubstituted + 24 UDPglucose <-> 24 proton + Isohexadecanoyllipoteichoic acid (n=24), linked, glucose substituted + 24 UDP | cytosol | - | HMPREF1203_RS17585 or HMPREF1203_RS09670 | -
Isoheptadecanoyl-lipoteichoic acid synthesis n=24 linked glucose substituted | Isoheptadecanoyllipoteichoic acid (n=24), linked, unsubstituted + 24 UDPglucose <-> 24 proton + Isoheptadecanoyllipoteichoic acid (n=24), linked, glucose substituted + 24 UDP | cytosol | - | HMPREF1203_RS09670 or HMPREF1203_RS17585 | -
myristoyl-lipoteichoic acid synthesis (n=24), linked, N-acetylglucosamine substituted | Myristoyllipoteichoic acid (n=24), linked, unsubstituted + 24 UDP-N-acetyl-alpha-D-glucosamine(2-) <-> 24 proton + Myristoyllipoteichoic acid (n=24), linked, N-acetyl-D-glucosamine + 24 UDP | cytosol | 2.7.8.- | HMPREF1203_RS13550 or HMPREF1203_RS18620 | -
palmitoyl-lipoteichoic acid synthesis (n=24), linked, N-acetylglucosamine substituted | Palmitoyllipoteichoic acid (n=24), linked, unsubstituted + 24 UDP-N-acetyl-alpha-D-glucosamine(2-) <-> 24 proton + Palmitoyllipoteichoic acid (n=24), linked, N-acetyl-D-glucosamine + 24 UDP | cytosol | 2.7.8.- | HMPREF1203_RS13550 or HMPREF1203_RS18620 | -
stearoyl-lipoteichoic acid synthesis (n=24), linked, N-acetylglucosamine substituted | Stearoyllipoteichoic acid (n=24), linked, unsubstituted + 24 UDP-N-acetyl-alpha-D-glucosamine(2-) <-> 24 proton + Stearoyllipoteichoic acid (n=24), linked, N-acetyl-D-glucosamine + 24 UDP | cytosol | 2.7.8.- | HMPREF1203_RS13550 or HMPREF1203_RS18620 | -
anteisopentadecanoyl-lipoteichoic acid synthesis (n=24), linked, N-acetylglucosamine substituted | Anteisopentadecanoyllipoteichoic acid (n=24), linked, unsubstituted + 24 UDP-N-acetyl-alpha-D-glucosamine(2-) <-> Anteisopentadecanoyllipoteichoic acid (n=24), linked, N-acetyl-D-glucosamine + 24 proton + 24 UDP | cytosol | 2.7.8.- | HMPREF1203_RS18620 or HMPREF1203_RS13550 | -
anteisoheptadecanoyl-lipoteichoic acid synthesis (n=24), linked, N-acetylglucosamine substituted | Anteisoheptadecanoyllipoteichoic acid (n=24), linked, unsubstituted + 24 UDP-N-acetyl-alpha-D-glucosamine(2-) <-> Anteisoheptadecanoyllipoteichoic acid (n=24), linked, N-acetyl-D-glucosamine + 24 proton + 24 UDP | cytosol | 2.7.8.- | HMPREF1203_RS18620 or HMPREF1203_RS13550 | -
isotetradecanoyl-lipoteichoic acid synthesis (n=24), linked, N-acetylglucosamine substituted | Isotetradecanoyllipoteichoic acid (n=24), linked, unsubstituted + 24 UDP-N-acetyl-alpha-D-glucosamine(2-) <-> 24 proton + Isotetradecanoyllipoteichoic acid (n=24), linked, N-acetyl-D-glucosamine + 24 UDP | cytosol | 2.7.8.- | HMPREF1203_RS18620 or HMPREF1203_RS13550 | -
isopentadecanoyl-lipoteichoic acid synthesis (n=24), linked, N-acetylglucosamine substituted | Isopentadecanoyllipoteichoic acid (n=24), linked, unsubstituted + 24 UDP-N-acetyl-alpha-D-glucosamine(2-) <-> 24 proton + Isopentadecanoyllipoteichoic acid (n=24), linked, N-acetyl-D-glucosamine + 24 UDP | cytosol | 2.7.8.- | HMPREF1203_RS13550 or HMPREF1203_RS18620 | -
isohexadecanoyl-lipoteichoic acid synthesis (n=24), linked, N-acetylglucosamine substituted | Isohexadecanoyllipoteichoic acid (n=24), linked, unsubstituted + 24 UDP-N-acetyl-alpha-D-glucosamine(2-) <-> 24 proton + Isohexadecanoyllipoteichoic acid (n=24), linked, N-acetyl-D-glucosamine + 24 UDP | cytosol | 2.7.8.- | HMPREF1203_RS13550 or HMPREF1203_RS18620 | -
isoheptadecanoyl-lipoteichoic acid synthesis (n=24), linked, N-acetylglucosamine substituted | Isoheptadecanoyllipoteichoic acid (n=24), linked, unsubstituted + 24 UDP-N-acetyl-alpha-D-glucosamine(2-) <-> 24 proton + Isoheptadecanoyllipoteichoic acid (n=24), linked, N-acetyl-D-glucosamine + 24 UDP | cytosol | 2.7.8.- | HMPREF1203_RS18620 or HMPREF1203_RS13550 | -
teichuronic acid n=45 unlinked GalNAc-GlcA repeated | 45 UDP-N-acetyl-D-galactosamine(2-) + 45 UDP-D-glucuronate <-> 45 proton + teichuronic acid (GlcA + GalNac, 45 repeating unit) + 45 UDP + 45 UMP | cytosol | - | unknown genes and HMPREF1203_RS21630 and unknown genes | -
UDP-N-acetylenolpyruvoylglucosamine reductase | proton + Nicotinamide adenine dinucleotide phosphate - reduced + UDP-N-acetyl-3-O-(1-carboxyvinyl)-D-glucosamine -> Nicotinamide adenine dinucleotide phosphate + UDP-N-acetylmuramate | cytosol | 1.1.1.158 | WP_032538064.1 or HMPREF1203_RS17255 | -
UDP-N-acetylmuramoyl-L-alanine synthetase | L-alanine + ATP + UDP-N-acetylmuramate -> ADP + proton + hydrogenphosphate + UDP-N-acetylmuramoyl-L-alanine | cytosol | 6.3.2.8 | HMPREF1203_RS01815 or WP_005809137.1 | -
UDP-N-acetylmuramoyl-L-alanyl-D-glutamate synthetase | ATP + D-Glutamate + UDP-N-acetylmuramoyl-L-alanine -> ADP + proton + hydrogenphosphate + UDP-N-acetylmuramoyl-L-alanyl-D-glutamate | cytosol | 6.3.2.9 | HMPREF1203_RS01830 or WP_005812148.1 | -
UDP-N-acetylmuramoyl-L-alanyl-D-glutamate:L-lysine ligase | ATP + L-lysine + UDP-N-acetylmuramoyl-L-alanyl-D-glutamate <-> ADP + proton + hydrogenphosphate + UDP-N-acetylmuramoyl-L-alanyl-alpha-D-glutamyl-L-lysine | cytosol | - | WP_032535650.1 or WP_005810980.1 or HMPREF1203_RS07990 | -
UDP-N-acetylmuramoyl-L-alanyl-D-glutamyl-meso-2,6-diaminopimelate synthetase | meso-2,6-Diaminoheptanedioate + ATP + UDP-N-acetylmuramoyl-L-alanyl-D-glutamate -> ADP + proton + hydrogenphosphate + UDP-N-acetylmuramoyl-L-alanyl-D-gamma-glutamyl-meso-2,6-diaminopimelate | cytosol | 6.3.2.13 | HMPREF1203_RS01840 | -
UDP-N-acetylmuramoyl-L-alanyl-D-glutamyl-meso-2,6-diaminopimeloyl-D-alanyl-D-alanine synthetase | D-Alanyl-D-alanine + ATP + UDP-N-acetylmuramoyl-L-alanyl-D-gamma-glutamyl-meso-2,6-diaminopimelate -> ADP + proton + hydrogenphosphate + UDP-N-acetylmuramoyl-L-alanyl-D-glutamyl-meso-2,6-diaminopimeloyl-D-alanyl-D-alanine | cytosol | 6.3.2.15 | - | -
phospho-N-acetylmuramoyl-pentapeptide-transferase (meso-2,6-diaminopimelate) | Undecaprenyl phosphate + UDP-N-acetylmuramoyl-L-alanyl-D-glutamyl-meso-2,6-diaminopimeloyl-D-alanyl-D-alanine -> Undecaprenyl-diphospho-N-acetylmuramoyl-L-alanyl-D-glutamyl-meso-2,6-diaminopimeloyl-D-alanyl-D-alanine + UMP | cytosol | 2.7.8.13 | HMPREF1203_RS01835 or WP_005779275.1 | -
UDP-N-acetylglucosamine-N-acetylmuramyl-(pentapeptide)pyrophosphoryl-undecaprenol N-acetylglucosamine transferase | UDP-N-acetyl-alpha-D-glucosamine(2-) + Undecaprenyl-diphospho-N-acetylmuramoyl-L-alanyl-D-glutamyl-meso-2,6-diaminopimeloyl-D-alanyl-D-alanine -> proton + Undecaprenyl-diphospho-N-acetylmuramoyl-(N-acetylglucosamine)-L-ala-D-glu-meso-2,6-diaminopimeloyl-D-ala-D-ala + UDP | cytosol | 2.4.1.227 | WP_005812150.1 or HMPREF1203_RS01820 | -
glutamine synthetase (uaagmda) | ATP + Ammonium + Undecaprenyl-diphospho-N-acetylmuramoyl-(N-acetylglucosamine)-L-ala-D-glu-meso-2,6-diaminopimeloyl-D-ala-D-ala -> ADP + proton + hydrogenphosphate + Undecaprenyl-diphospho-N-acetylmuramoyl-(N-acetylglucosamine)-L-alanyl-D-glutaminyl-meso-2,6-diaminopimeloyl-D-alanyl-D-alanine | cytosol | 6.3.1.2 | HMPREF1203_RS20000 | -
Peptidoglycan subunit synthesis | Peptidoglycan polymer (n-1 subunits) + proton + Undecaprenyl-diphospho-N-acetylmuramoyl-(N-acetylglucosamine)-L-ala-D-glu-meso-2,6-diaminopimeloyl-D-ala-D-ala -> Peptidoglycan polymer (n subunits) + Carbon dioxide + Undecaprenyl diphosphate | cytosol | - | HMPREF1203_RS09575 | -
undecaprenyl-diphosphatase | Water + Undecaprenyl diphosphate -> proton + hydrogenphosphate + Undecaprenyl phosphate | cytosol | 3.6.1.27 | HMPREF1203_RS00980 | -
UDP-N-acetylglucosamine:undecaprenylphosphate N-acetylglucosamine -1-phosphate transferase | UDP-N-acetyl-alpha-D-glucosamine(2-) + Undecaprenyl phosphate -> UMP + Undecaprenyl diphospho N-acetyl-glucosamine | cytosol | 2.7.8.33 | HMPREF1203_RS13550 or HMPREF1203_RS18620 | -
phospho-N-acetylmuramoyl-pentapeptide-transferase (gamma-glutamate) | UDP-N-acetylmuramoyl-L-alanyl-gamma-D-glutamyl-L-lysyl-D-alanyl-D-alanine + Undecaprenyl phosphate -> Undecaprenyl-diphospho-N-acetylmuramoyl-L-alanyl-gamma-D-glutamyl-L-lysyl-D-alanyl-D-alanine + UMP | cytosol | 2.7.8.13 | HMPREF1203_RS01835 or WP_005779275.1 | -
UDP-N-acetylglucosamine-N-acetylmuramyl-(pentapeptide)pyrophosphoryl-undecaprenol N-acetylglucosamine transferase | Undecaprenyl-diphospho-N-acetylmuramoyl-L-alanyl-gamma-D-glutamyl-L-lysyl-D-alanyl-D-alanine + UDP-N-acetyl-alpha-D-glucosamine(2-) -> proton + Undecaprenyl-diphospho-N-acetylmuramoyl-(N-acetylglucosamine)-L-alanyl-gamma-D-glutamyl-L-lysyl-D-alanyl-D-alanine + UDP | cytosol | 2.4.1.227 | HMPREF1203_RS01820 or WP_005812150.1 | -
glutamine synthetase (uaaGgla) | ATP + Ammonium + Undecaprenyl-diphospho-N-acetylmuramoyl-(N-acetylglucosamine)-L-alanyl-gamma-D-glutamyl-L-lysyl-D-alanyl-D-alanine -> ADP + proton + hydrogenphosphate + Undecaprenyl-diphospho-N-acetylmuramoyl-(N-acetylglucosamine)-L-alanyl-D-isoglutaminyl-L-lysyl-D-alanyl-D-alanine | cytosol | 6.3.1.2 | HMPREF1203_RS20000 | -
Undecaprenyl diphosphate synthase | Farnesyl diphosphate + 8 Isopentenyl diphosphate -> 8 Diphosphate + Undecaprenyl diphosphate | cytosol | 2.5.1.31 | HMPREF1203_RS01165 or HMPREF1203_RS05845 | -
URFGTT | 2-Octaprenyl-6-methoxy-1,4-benzoquinone + S-Adenosyl-L-methionine -> 2-Octaprenyl-3-methyl-6-methoxy-1,4-benzoquinone + S-Adenosyl-L-homocysteine + proton | cytosol | 2.1.1.- | 1073386.3.3186_13.peg | -

Genes: HMPREF1203_RS13550, HMPREF1203_RS18620, HMPREF1203_RS15285, WP_032535650.1, WP_005810980.1, HMPREF1203_RS07990, WP_005779275.1, HMPREF1203_RS01835, HMPREF1203_RS04875, WP_005811177.1, HMPREF1203_RS19000, 1073386.3.877_5_4.peg, HMPREF1203_RS20000, HMPREF1203_RS07305, HMPREF1203_RS14520, HMPREF1203_RS09575, 1073386.3.2145_3.peg, HMPREF1203_RS09670, HMPREF1203_RS17585, WP_005808170.1, WP_005777775.1, HMPREF1203_RS13620, HMPREF1203_RS10115, WP_005806517.1, HMPREF1203_RS18545, WP_005809399.1, HMPREF1203_RS19790, HMPREF1203_RS11655, WP_005808873.1, HMPREF1203_RS21630, HMPREF1203_RS01840, HMPREF1203_RS01820, WP_005812150.1, HMPREF1203_RS01830, WP_005812148.1, HMPREF1203_RS01815, WP_005809137.1, WP_032538064.1, HMPREF1203_RS17255, HMPREF1203_RS00980, HMPREF1203_RS01165, HMPREF1203_RS05845, 1073386.3.3186_13.peg

Subsystem: Cell wall biosynthesis